One subsystem of Gut microbiome atlas model msp_0044, a genome-scale metabolic model of Hungatella hathewayi 1 (metagenomic species pangenome msp_0044): 16 reactions.
The model file names no subsystems; reactions are grouped by the subsystem or pathway that their identifiers have in BiGG, VMH, KEGG or MetaCyc, so a group may be only a fragment of its pathway.

1. (R)-Mevalonate:NAD+ oxidoreductase (CoA-acetylating), EC 1.1.1.88
   2 NAD + CoA + Mevalonic acid <-> 2 NADH + 2 H+ + HMG-CoA  (cytosol)

2. ATP:(R)-5-phosphomevalonate phosphotransferase, EC 2.7.4.2
   ATP + 5-phosphomevalonate <-> ADP + 5-diphosphomevalonate  (cytosol)

3. ATP:(R)-5-diphosphomevalonate carboxy-lyase (dehydrating), EC 4.1.1.33
   ATP + 5-diphosphomevalonate -> ADP + Phosphate + CO2 + Isopentenyldiphosphate  (cytosol)

4. Isopentenyl-diphosphate delta3-delta2-isomerase, EC 5.3.3.2
   Isopentenyldiphosphate <-> DMAPP  (cytosol)

5. Dimethylallyl-diphosphate:isopentenyl-diphosphate, EC 2.5.1.1, 2.5.1.10, 2.5.1.29
   Isopentenyldiphosphate + DMAPP -> PPi + Geranyldiphosphate  (cytosol)

6. Geranyl-diphosphate:isopentenyl-diphosphate geranyltrans-transferase, EC 2.5.1.1, 2.5.1.10, 2.5.1.29
   Isopentenyldiphosphate + Geranyldiphosphate -> PPi + Farnesyldiphosphate  (cytosol)

7. trans,trans-Farnesyl-diphosphate:isopentenyl-diphosphate, EC 2.5.1.29
   Isopentenyldiphosphate + Farnesyldiphosphate -> PPi + Geranylgeranyl diphosphate  (cytosol)

8. decaprenyl synthase, EC 2.5.1.91
   7 Isopentenyldiphosphate + Farnesyldiphosphate -> 7 PPi + all trans Decaprenyl diphosphate  (cytosol)

9. di-trans,poly-cis-Decaprenyl-diphosphate:isopentenyl-diphosphate, EC 2.5.1.31
   7 Isopentenyldiphosphate + trans,trans,cis-Geranylgeranyl diphosphate -> 7 PPi + Bactoprenyl diphosphate  (cytosol)

10. CTP: 2-C-Methyl-D-erythritol 4-phosphate cytidylyltransferase, EC 2.7.7.60
   CTP + 2-C-methyl-D-erythritol4-phosphate <-> PPi + 4--cytidine5-diphospho-2-C-methyl-D-erythritol  (cytosol)

11. ATP: 4-(Cytidine 5'-diphospho)-2-C-methyl-D-erythritol, EC 2.7.1.148
   ATP + 4--cytidine5-diphospho-2-C-methyl-D-erythritol <-> ADP + 2-phospho-4--cytidine5-diphospho-2-C-methyl-D-erythritol  (cytosol)

12. 2-Phospho-4-(cytidine 5'-diphospho)-2-C-methyl-D-erythritol, EC 4.6.1.12
   CMP + 2-C-methyl-D-erythritol2-4-cyclodiphosphate -> 2-phospho-4--cytidine5-diphospho-2-C-methyl-D-erythritol  (cytosol)

13. 1-Deoxy-D-xylulose-5-phosphate isomeroreductase, EC 1.1.1.267
   NADP + 2-C-methyl-D-erythritol4-phosphate <-> NADPH + H+ + 1-deoxy-D-xylulose5-phosphate  (cytosol)

14. (E)-4-hydroxy-3-methylbut-2-en-1-yl-diphosphate:oxidized ferredoxinoxidoreductase (hydrating), EC 1.17.7.1
   2-C-methyl-D-erythritol2-4-cyclodiphosphate + 2 Reducedferredoxin <-> H2O + 1-Hydroxy-2-methyl-2-butenyl 4-diphosphate + 2 Oxidizedferredoxin  (cytosol)

15. isopentenyl-diphosphate:NAD(P)+ oxidoreductase, EC 1.17.1.2
   NADPH + H+ + 1-Hydroxy-2-methyl-2-butenyl 4-diphosphate -> H2O + NADP + Isopentenyldiphosphate  (cytosol)

16. 1-hydroxy-2-methyl-2-(E)-butenyl 4-diphosphate reductase (dmpp), EC 1.17.1.2
   NADH + H+ + 1-Hydroxy-2-methyl-2-butenyl 4-diphosphate -> H2O + NAD + DMAPP  (cytosol)

Subsystem: Terpenoid backbone biosynthesis